Transport, Inner Membrane in an organism or community that the file does not name
Subsystem of PS_utrecht_gapfilled_RCH2-glucose (NJPBioInfoProjects/bf768_final_project_psimiae_database), a genome-scale metabolic model of an organism or community that the file does not name. It holds 11 reactions and 6 genes.
The model file names no subsystems; reactions are grouped by the subsystem or pathway that their identifiers have in BiGG, VMH, KEGG or MetaCyc, so a group may be only a fragment of its pathway.

1. CO2 transporter via diffusion (rxn05467_c0)
   CO2 [extracellular space] <-> CO2 [cytosol]
   MetaNetX MNXR96810

2. acetate reversible transport via proton symport (rxn05488_c0), EC 2.A.1.13.-
   Acetate [cytosol] + H+ [cytosol] -> Acetate [extracellular space] + H+ [extracellular space]
   MetaNetX MNXR95429

3. nonpolar-amino-acid-transporting ATPase (rxn05161_c0), EC 3.6.3.22
   H2O [cytosol] + ATP [cytosol] + L-Leucine [extracellular space] -> ADP [cytosol] + Phosphate [cytosol] + H+ [cytosol] + L-Leucine [cytosol]
   Genes: PS417_16775
   MetaNetX MNXR101054

4. Branched chain amino acid:H+ symporter (Leucine) (rxn05243_c0)
   L-Leucine [extracellular space] + H+ [extracellular space] <-> H+ [cytosol] + L-Leucine [cytosol]
   MetaNetX MNXR101055

5. ATP phosphohydrolase (polar-amino-acid-importing) (rxn05164_c0), EC 3.6.3.21
   H2O [cytosol] + ATP [cytosol] + L-Histidine [extracellular space] -> ADP [cytosol] + Phosphate [cytosol] + H+ [cytosol] + L-Histidine [cytosol]
   Genes: PS417_01730
   MetaNetX MNXR100644

6. spermidine transport via ABC system (rxn05175_c0), EC 3.6.3.31
   H2O [cytosol] + ATP [cytosol] + Spermidine [extracellular space] -> ADP [cytosol] + Phosphate [cytosol] + H+ [cytosol] + Spermidine [cytosol]
   Genes: PS417_25760 and PS417_09340
   MetaNetX MNXR104494

7. allantoin transport in via proton symport (rxn05682_c0)
   H+ [extracellular space] + Allantoin [extracellular space] <-> H+ [cytosol] + Allantoin [cytosol]
   Genes: PS417_21370
   MetaNetX MNXR95770

8. cytosine transport in via proton symport (rxn05527_c0)
   H+ [extracellular space] + Cytosine [extracellular space] <-> H+ [cytosol] + Cytosine [cytosol]
   Genes: PS417_09810
   MetaNetX MNXR96929

9. nonpolar-amino-acid-transporting ATPase (rxn05179_c0), EC 3.6.3.22
   H2O [cytosol] + ATP [cytosol] + L-Isoleucine [extracellular space] -> ADP [cytosol] + Phosphate [cytosol] + H+ [cytosol] + L-Isoleucine [cytosol]
   Genes: PS417_16775
   MetaNetX MNXR100821

10. L-asparagine transport in via proton symport (rxn05508_c0)
   L-Asparagine [extracellular space] + H+ [extracellular space] <-> H+ [cytosol] + L-Asparagine [cytosol]
   MetaNetX MNXR96066

11. TYRt6 (rxn05301_c0), EC 2.A.3.1.-
   L-Tyrosine [extracellular space] + H+ [extracellular space] <-> L-Tyrosine [cytosol] + H+ [cytosol]
   MetaNetX MNXR105003